NT5074 (franciscozorrilla/melanie_screen_GEMs): Valine, leucine, and isoleucine metabolism
Organism: an organism or community that the file does not name
15 reactions and 13 genes.
The model file names no subsystems; reactions are grouped by the subsystem or pathway that their identifiers have in BiGG, VMH, KEGG or MetaCyc, so a group may be only a fragment of its pathway.

reaction | equation | compartment | EC | gene rule | PMID
ACLS: Acetolactate synthase | H+ + 2 Pyruvate -> (S)-2-Acetolactate + CO2 | cytosol | 2.2.1.6 | NZ_CP050956_1_3655 or NZ_CP050956_1_459 or NZ_CP050956_1_460 or (NZ_CP050956_1_3655 and NZ_CP050956_1_460) or (NZ_CP050956_1_459 and NZ_CP050956_1_460) | -
KARA1: Ketol-acid reductoisomerase (2,3-dihydroxy-3-methylbutanoate) | (R)-2,3-Dihydroxy-3-methylbutanoate + NADP+ <-> (S)-2-Acetolactate + H+ + NADPH | cytosol | 1.1.1.86 | - | -
DHAD1: Dihydroxy-acid dehydratase (2,3-dihydroxy-3-methylbutanoate) | (R)-2,3-Dihydroxy-3-methylbutanoate -> 3-Methyl-2-oxobutanoate + H2O | cytosol | 4.2.1.9 | NZ_CP050956_1_2696 or NZ_CP050956_1_461 | -
IPPS: 2-isopropylmalate synthase | 3-Methyl-2-oxobutanoate + Acetyl-CoA + H2O -> 3-Carboxy-3-hydroxy-4-methylpentanoate + CoA + H+ | cytosol | 2.3.3.13 | NZ_CP050956_1_444 or NZ_CP050956_1_447 | -
IPPMIb: 2-isopropylmalate hydratase | 2-Isopropylmaleate + H2O <-> 3-Carboxy-3-hydroxy-4-methylpentanoate | cytosol | 4.2.1.33 | NZ_CP050956_1_446 or (NZ_CP050956_1_445 and NZ_CP050956_1_446) | -
VALTA: Valine transaminase | 2-Oxoglutarate + L-Valine <-> 3-Methyl-2-oxobutanoate + L-Glutamate | cytosol | 2.6.1.6 | NZ_CP050956_1_2903 | -
ILETA: Isoleucine transaminase | 2-Oxoglutarate + L-Isoleucine <-> (S)-3-Methyl-2-oxopentanoate + L-Glutamate | cytosol | 2.6.1.42 | NZ_CP050956_1_2903 | -
LEUTA: Leucine transaminase | 2-Oxoglutarate + L-Leucine <-> 4-Methyl-2-oxopentanoate + L-Glutamate | cytosol | 2.6.1.67 | NZ_CP050956_1_2903 | -
IPMD: 3-isopropylmalate dehydrogenase | 3-Carboxy-2-hydroxy-4-methylpentanoate + NAD+ -> 3-Carboxy-4-methyl-2-oxopentanoate + H+ + NADH | cytosol | 1.1.1.85 | NZ_CP050956_1_442 | -
OMCDC: 2-Oxo-4-methyl-3-carboxypentanoate decarboxylation | 3-Carboxy-4-methyl-2-oxopentanoate + H+ -> 4-Methyl-2-oxopentanoate + CO2 | cytosol | 1.1.1.85 | NZ_CP050956_1_442 (can also be spontaneous) | -
IPPMIa: 3-isopropylmalate dehydratase | 3-Carboxy-2-hydroxy-4-methylpentanoate <-> 2-Isopropylmaleate + H2O | cytosol | 4.2.1.33 | NZ_CP050956_1_446 or (NZ_CP050956_1_445 and NZ_CP050956_1_446) | -
THRD_L: L-threonine deaminase | L-Threonine -> 2-Oxobutanoate + Ammonium | cytosol | 4.3.1.19 | NZ_CP050956_1_328 or NZ_CP050956_1_3821 | -
ACHBS: 2-aceto-2-hydroxybutanoate synthase | 2-Oxobutanoate + H+ + Pyruvate -> (S)-2-Aceto-2-hydroxybutanoate + CO2 | cytosol | 2.2.1.6 | NZ_CP050956_1_3655 or NZ_CP050956_1_459 or NZ_CP050956_1_460 or (NZ_CP050956_1_3655 and NZ_CP050956_1_460) or (NZ_CP050956_1_459 and NZ_CP050956_1_460) | -
KARA2: Ketol-acid reductoisomerase (2-Acetolactate) | (S)-2-Aceto-2-hydroxybutanoate + H+ + NADPH <-> (R)-2,3-Dihydroxy-3-methylpentanoate + NADP+ | cytosol | 1.1.1.86 | - | -
DHAD2: Dihydroxy-acid dehydratase (2,3-dihydroxy-3-methylpentanoate) | (R)-2,3-Dihydroxy-3-methylpentanoate -> (S)-3-Methyl-2-oxopentanoate + H2O | cytosol | 4.2.1.9 | NZ_CP050956_1_2696 or NZ_CP050956_1_461 | -

Genes: NZ_CP050956_1_3655, NZ_CP050956_1_459, NZ_CP050956_1_460, NZ_CP050956_1_2696, NZ_CP050956_1_461, NZ_CP050956_1_2903, NZ_CP050956_1_442, NZ_CP050956_1_446, NZ_CP050956_1_445, NZ_CP050956_1_444, NZ_CP050956_1_447, NZ_CP050956_1_328, NZ_CP050956_1_3821